# Sulfur cycle - Chlamydia trachomatis K/SotonK1
KEGG pathway ctrk01320
Organism: Chlamydia trachomatis K/SotonK1 (Prokaryotes > Bacteria > Chlamydiota > Chlamydia)
Projected from a reference pathway through KEGG orthologs, so not all of it need apply to this organism.
Class: Pathway map

Reactions
* Sulfite => Hydrogen sulfide. Hydrogen sulfide + 3 NADP+ + 3 H2O <=> Sulfite + 3 NADPH + 3 H+ (R00858, EC 1.8.1.2). Catalysed by sulfite reductase (NADPH) flavoprotein alpha-component: SOTONK1_00458.
